One subsystem of KB1 (AGStecher/OMM12-Resource), a genome-scale metabolic model of Enterococcus faecalis: 15 reactions and 5 genes.

1. acetyl-CoA:L-serine O-acetyltransferase, EC 2.3.1.30
   Acetyl-CoA + L-Serine → CoA + O-Acetyl-L-serine  (cytosol)
   Genes: QQR10866_1

2. O3-acetyl-L-serine:hydrogen-sulfide 2-amino-2-carboxyethyltransferase, EC 2.5.1.47
   O-Acetyl-L-serine + H2S → Acetate + L-Cysteine  (cytosol)
   Genes: QQR12205_1 or QQR12973_1

3. O3-Acetyl-L-serine acetate-lyase (adding hydrogen sulfide), EC 2.5.1.47
   O-Acetyl-L-serine + H2S2O3 ⇌ H+ + Acetate + S-sulfocysteine  (cytosol)
   Genes: QQR12205_1 or QQR12973_1

4. cysteine synthase (Selenide), EC 2.5.1.47
   O-Acetyl-L-serine + Selenide ⇌ H+ + Acetate + L-Selenocysteine  (cytosol)
   Genes: QQR12205_1 or QQR12973_1

5. L-Cysteine hydrogen-sulfide-lyase (deaminating; pyruvate-forming), EC 4.4.1.1, 4.2.1.15
   H2O + L-Cysteine → H+ + Pyruvate + NH3 + H2S  (cytosol)
   Genes: QQR12972_1 or QQR13350_1

6. L-Cystine L-Cysteine-lyase (deaminating), EC 4.4.1.1, 4.2.1.15
   H2O + L-Cystine ⇌ Pyruvate + NH3 + Thiocysteine  (cytosol)
   Genes: QQR12972_1 or QQR13350_1

7. O3-Acetyl-L-serine acetate-lyase (adding hydrogen sulfide), EC 2.5.1.47
   O-Acetyl-L-serine + Selenide → H+ + Acetate + Selenocysteine  (cytosol)
   Genes: QQR12205_1 or QQR12973_1

8. O3-acetyl-L-serine:thiosulfate 2-amino-2-carboxyethyltransferase (reducing, L-cysteine-forming), EC 2.5.1.47
   O-Acetyl-L-serine + H2S2O3 + trdrd → H+ + Acetate + L-Cysteine + Sulfite + trdox  (cytosol)
   Genes: QQR12205_1 or QQR12972_1 or QQR12973_1

9. Cystathionine L-homocysteine-lyase (deaminating), EC 4.4.1.13, 4.4.1.6, 4.4.1.8
   H2O + Cystathionine → Pyruvate + NH3 + Homocysteine  (cytosol)
   Genes: QQR12972_1 or QQR13350_1

10. 5-Methyltetrahydropteroyltri-L-glutamate:L-homocysteine S-methyltransferase, EC 2.1.1.14
   Homocysteine + 5-Methyltetrahydropteroyltri-L-glutamate → L-Methionine + Tetrahydropteroyltri-L-glutamate  (cytosol)

11. 5-methyltetrahydropteroyltri-L-glutamate:L-selenohomocysteine Se-methyltransferase, EC 2.1.1.14
   5-Methyltetrahydropteroyltri-L-glutamate + Selenohomocysteine ⇌ Tetrahydropteroyltri-L-glutamate + Selenomethionine  (cytosol)

12. Selenocystathionine L-homocysteine-lyase (deaminating), EC 4.4.1.13, 4.4.1.6, 4.4.1.8
   H2O + Selenocystathionine → Pyruvate + NH3 + Selenohomocysteine  (cytosol)
   Genes: QQR12972_1 or QQR13350_1

13. S-Alkyl-L-cysteine alkylthiol-lyase (deaminating), EC 4.4.1.13, 4.4.1.6, 4.4.1.8
   H2O + H+ + S-Alkyl-L-cysteine → Pyruvate + NH3 + Alkyl thiol  (cytosol)
   Genes: QQR12972_1 or QQR13350_1

14. RS-CH2-CH(NH3+)COO- thiol-lyase (deaminating), EC 4.4.1.13, 4.4.1.6, 4.4.1.8
   H2O + H+ + S-Aryl-L-cysteine → Pyruvate + NH3 + RSH  (cytosol)
   Genes: QQR12972_1 or QQR13350_1

15. L-cystathionine L-homocysteine-lyase (deaminating; pyruvate-forming), EC 4.4.1.13, 4.4.1.6, 4.4.1.8
   H2O + (2R)-2-azaniumyl-4-{[(2R)-2-azaniumyl-2-carboxylatoethyl]sulfanyl}butanoate → Pyruvate + NH3 + Homocysteine  (cytosol)
   Genes: QQR12972_1 or QQR13350_1

Subsystem: seleno-amino acid biosynthesis (plants)